Published model iYL1228: Cysteine Metabolism
Organism: Klebsiella pneumoniae subsp. pneumoniae MGH 78578
12 reactions and 21 genes.
The model file names no subsystems; reactions are grouped by the subsystem or pathway that their identifiers have in BiGG, VMH, KEGG or MetaCyc, so a group may be only a fragment of its pathway.

- Cys-Gly + H2O -> L-Cysteine + Glycine in the cytoplasm. alanyl aminopeptidase (cys-gly) (EC 3.4.11.1, 3.4.11.2, 3.4.11.23), encoded by KPN_04665 or KPN_02855 or KPN_00968 or KPN_02862.
- L-Cysteine + H2O -> Hydrogen sulfide + Ammonium + Pyruvate in the cytoplasm. Cysteine Desulfhydrase (EC 4.4.1.1, 4.4.1.28, 4.4.1.8), encoded by KPN_03428.
- O-Acetyl-L-serine + Hydrogen sulfide -> Acetate + L-Cysteine + H+ in the cytoplasm. cysteine synthase (EC 2.5.1.47, 2.5.1.65), encoded by KPN_02769 or KPN_02761 or KPN_00409.
- D-Cysteine + H2O -> Hydrogen sulfide + Ammonium + Pyruvate in the cytoplasm. D-cysteine desulfhydrase (EC 4.4.1.15), encoded by KPN_02417.
- 3-Sulfino-L-alanine + 2 H+ -> L-Alanine + sulfur dioxide in the cytoplasm. L-cysteine sulfinic acid desulfurase (EC 4.1.1.12, 4.4.1.1), encoded by KPN_03161.
- Hydrogen cyanide + Mercaptopyruvate -> H+ + Pyruvate + Thiocyanate in the cytoplasm. 3-mercaptopyruvate sulfurtransferase (EC 2.8.1.2), encoded by KPN_02851.
- ATP + GTP + H2O + Sulfate -> Adenosine 5'-phosphosulfate + GDP + Phosphate + Diphosphate in the cytoplasm. Sulfate adenyltransferase (EC 2.7.7.4), encoded by KPN_03113 and KPN_03114.
- Adenosine 5'-phosphosulfate + ATP -> ADP + H+ + 3'-Phosphoadenylyl sulfate in the cytoplasm. adenylyl-sulfate kinase (EC 2.7.1.25), encoded by KPN_03112.
- 3'-Phosphoadenylyl sulfate + Reduced thioredoxin -> 2 H+ + Adenosine 3',5'-bisphosphate + Sulfite + Oxidized thioredoxin in the cytoplasm. phosphoadenylyl-sulfate reductase (thioredoxin) (EC 1.8.4.8), encoded by (KPN_03117 and KPN_02905) or (KPN_03117 and KPN_04282).
- H2O + Adenosine 3',5'-bisphosphate -> AMP + Phosphate in the cytoplasm. 3',5'-bisphosphate nucleotidase (EC 3.1.3.7, 3.1.3.97), no gene assigned.
- glutaredoxin (reduced) + 3'-Phosphoadenylyl sulfate -> glutaredoxin (oxidized) + 2 H+ + Adenosine 3',5'-bisphosphate + Sulfite in the cytoplasm. phosphoadenylyl-sulfate reductase (glutaredoxin) (EC 1.8.4.8), encoded by (KPN_03117 and KPN_00880) or (KPN_03117 and KPN_01992) or KPN_03117 or (KPN_03117 and KPN_03954).
- Acetyl-CoA + L-Serine <-> O-Acetyl-L-serine + CoA in the cytoplasm. serine O-acetyltransferase (EC 2.3.1.30), encoded by KPN_03951.